Faecalibacterium_prausnitzii (ChildrenGutMicrobialGEMs): Terpenoid backbone biosynthesis
Organism: Faecalibacterium prausnitzii
10 reactions.

1. 1-Deoxy-D-xylulose-5-phosphate isomeroreductase (rxn03958), EC 1.1.1.267
   NADP + 2-C-methyl-D-erythritol4-phosphate <=> H+ + NADPH + 1-deoxy-D-xylulose5-phosphate  (cytosol)

2. CTP: 2-C-Methyl-D-erythritol 4-phosphate cytidylyltransferase (rxn03907), EC 2.7.7.60
   CTP + 2-C-methyl-D-erythritol4-phosphate => PPi + 4--cytidine5-diphospho-2-C-methyl-D-erythritol  (cytosol)
   Genes: unknown gene

3. ATP: 4-(Cytidine 5'-diphospho)-2-C-methyl-D-erythritol (rxn03908), EC 2.7.1.148
   ATP + 4--cytidine5-diphospho-2-C-methyl-D-erythritol <=> ADP + 2-phospho-4--cytidine5-diphospho-2-C-methyl-D-erythritol  (cytosol)

4. 2-Phospho-4-(cytidine 5'-diphospho)-2-C-methyl-D-erythritol (rxn03910), EC 4.6.1.12
   2-phospho-4--cytidine5-diphospho-2-C-methyl-D-erythritol <=> 2-C-methyl-D-erythritol2-4-cyclodiphosphate + CMP  (cytosol)

5. 1-hydroxy-2-methyl-2-(E)-butenyl 4-diphosphate reductase (ipdp) (rxn08756), EC 1.17.1.2
   H+ + NADH + 1-Hydroxy-2-methyl-2-butenyl 4-diphosphate => Isopentenyldiphosphate + H2O + NAD  (cytosol)
   Genes: unknown gene

6. trans,trans-Farnesyl-diphosphate:isopentenyl-diphosphate (rxn01486), EC 2.5.1.29
   Isopentenyldiphosphate + Farnesyldiphosphate => PPi + Geranylgeranyl diphosphate  (cytosol)

7. di-trans,poly-cis-Decaprenyl-diphosphate:isopentenyl-diphosphate (rxn04308), EC 2.5.1.31
   7 Isopentenyldiphosphate + trans,trans,cis-Geranylgeranyl diphosphate => 7 PPi + Bactoprenyl diphosphate  (cytosol)

8. Geranyl-diphosphate:isopentenyl-diphosphate geranyltrans-transferase (rxn01466), EC 2.5.1.1
   Isopentenyldiphosphate + Geranyldiphosphate => PPi + Farnesyldiphosphate  (cytosol)

9. Dimethylallyl-diphosphate:isopentenyl-diphosphate (rxn01213), EC 2.5.1.1
   Isopentenyldiphosphate + DMAPP => PPi + Geranyldiphosphate  (cytosol)

10. 1-hydroxy-2-methyl-2-(E)-butenyl 4-diphosphate reductase (dmpp) (rxn08352), EC 1.17.1.2
   H+ + NADH + 1-Hydroxy-2-methyl-2-butenyl 4-diphosphate => H2O + NAD + DMAPP  (cytosol)
   Genes: unknown gene